Reactions with no subsystem in Edwardsiella tarda FL6-60
Subsystem of AGORA 1.03 Edwardsiella tarda FL6-60, a genome-scale metabolic model of Edwardsiella tarda FL6-60. It holds 20 reactions and 59 genes.

1. ATP synthase (four protons for one ATP)
   ADP [cytosol] + 4 H+ [extracellular space] + phosphate [cytosol] -> ATP [cytosol] + H2O [cytosol] + 3 H+ [cytosol]
   Genes: 6666666.59001.peg.3339 and 6666666.59001.peg.3341 and 6666666.59001.peg.3340 and 6666666.59001.peg.3337 and 6666666.59001.peg.3344 and 6666666.59001.peg.3343 and 6666666.59001.peg.3342 and 6666666.59001.peg.3338 and 6666666.59001.peg.3345

2. cytochrome oxidase bd (ubiquinol-8: 2 protons)
   2 H+ [cytosol] + 0.5 O2 [cytosol] + Ubiquinol-8 [cytosol] -> H2O [cytosol] + 2 H+ [extracellular space] + Ubiquinone-8 [cytosol]
   Genes: ((6666666.59001.peg.2421 or 6666666.59001.peg.2842) and (6666666.59001.peg.2841 or 6666666.59001.peg.2420)) or (6666666.59001.peg.2429) or (6666666.59001.peg.2075 and 6666666.59001.peg.2076)

3. formate dehydrogenase (quinone-8: 2 protons), EC 1.2.2.1
   Formate [cytosol] + 3 H+ [cytosol] + Ubiquinone-8 [cytosol] -> CO2 [cytosol] + 2 H+ [extracellular space] + Ubiquinol-8 [cytosol]
   Genes: (6666666.59001.peg.2750 or 6666666.59001.peg.2749 or 6666666.59001.peg.2748) and (6666666.59001.peg.3170 or 6666666.59001.peg.3171 or 6666666.59001.peg.3169) and 6666666.59001.peg.3172 and 6666666.59001.peg.3173

4. frdo, EC 1.18.1.2
   Reduced ferredoxin + NADP+ -> Oxidized ferredoxin + H+ + NADPH  (cytosol)
   Genes: 6666666.59001.peg.3259

5. hydrogenase (ubiquinone-8: 2 protons)
   Hydrogen [cytosol] + 2 H+ [cytosol] + Ubiquinone-8 [cytosol] -> 2 H+ [extracellular space] + Ubiquinol-8 [cytosol]
   Genes: ((6666666.59001.peg.2848 or 6666666.59001.peg.2229) and (6666666.59001.peg.2849 or 6666666.59001.peg.2232)) or ((6666666.59001.peg.2421 or 6666666.59001.peg.2842) and 6666666.59001.peg.2847 and 6666666.59001.peg.2743 and 6666666.59001.peg.2744 and 6666666.59001.peg.2744 and 6666666.59001.peg.2742 and 6666666.59001.peg.2745 and 6666666.59001.peg.2744 and 6666666.59001.peg.2740 and 6666666.59001.peg.2741)

6. NADH dehydrogenase (ubiquinone-8 )
   H+ + NADH + Ubiquinone-8 -> NAD+ + Ubiquinol-8  (cytosol)
   Genes: 6666666.59001.peg.1945

7. NADH dehydrogenase (ubiquinone-8 & 3.5 protons), EC 1.6.5.3
   4.5 H+ [cytosol] + NADH [cytosol] + Ubiquinone-8 [cytosol] -> 3.5 H+ [extracellular space] + NAD+ [cytosol] + Ubiquinol-8 [cytosol]
   Genes: 6666666.59001.peg.2242 and 6666666.59001.peg.2241 and 6666666.59001.peg.2243 and 6666666.59001.peg.2239 and 6666666.59001.peg.2248 and 6666666.59001.peg.2245 and 6666666.59001.peg.2250 and 6666666.59001.peg.2244 and 6666666.59001.peg.2240 and 6666666.59001.peg.2247 and 6666666.59001.peg.2246 and 6666666.59001.peg.2249 and 6666666.59001.peg.2251 and 6666666.59001.peg.2249

8. Cytochrome c nitrite reductase
   6 Ferricytochrome c + 2 H2O + Ammonium <-> 6 Ferrocytochrome C + 8 H+ + Nitrite  (cytosol)
   Genes: 6666666.59001.peg.2644

9. cytochrome oxidase bd (menaquinol-8: 2 protons)
   2 H+ [cytosol] + Menaquinol 8 [cytosol] + 0.5 O2 [cytosol] -> H2O [cytosol] + 2 H+ [extracellular space] + Menaquinone 8 [cytosol]
   Genes: (6666666.59001.peg.2421 or 6666666.59001.peg.2842) or (6666666.59001.peg.2841 or 6666666.59001.peg.2420) or 6666666.59001.peg.2429

10. Hydrogenase (menaquinone8: 2 protons)
   Hydrogen [cytosol] + 2 H+ [cytosol] + Menaquinone 8 [cytosol] -> 2 H+ [extracellular space] + Menaquinol 8 [cytosol]
   Genes: (6666666.59001.peg.2848 or 6666666.59001.peg.2229) and (6666666.59001.peg.2849 or 6666666.59001.peg.2232)

11. Dimethyl sulfoxide reductase (Menaquinol 8)
   Dimethyl sulfoxide + Menaquinol 8 -> Dimethyl sulfide + H2O + Menaquinone 8  (cytosol)
   Genes: 6666666.59001.peg.2066 and (6666666.59001.peg.2067 or 6666666.59001.peg.2068) and 6666666.59001.peg.2065

12. NADH dehydrogenase (menaquinone-8 & 0 protons)
   H+ + Menaquinone 8 + NADH -> Menaquinol 8 + NAD+  (cytosol)
   Genes: 6666666.59001.peg.1945

13. Trimethylamine N-oxide reductase (menaquinol 8)
   H+ + Menaquinol 8 + Trimethylamine N-oxide -> H2O + Menaquinone 8 + trimethylamine  (cytosol)
   Genes: 6666666.59001.peg.2066 and (6666666.59001.peg.2067 or 6666666.59001.peg.2068) and 6666666.59001.peg.2065

14. Trimethylamine N-oxide reductase menaquinol 8 (extracellular)
   H+ [extracellular space] + Menaquinol 8 [cytosol] + Trimethylamine N-oxide [extracellular space] <-> H2O [extracellular space] + Menaquinone 8 [cytosol] + trimethylamine [extracellular space]
   Genes: (6666666.59001.peg.266 or 6666666.59001.peg.2151) or 6666666.59001.peg.267 or 6666666.59001.peg.2150

15. biomass345
   0.0030965 10-Formyltetrahydrofolate + 0.0030965 2-Demethylmenaquinone 8 + 0.0030965 5-Methyltetrahydrofolate + 0.0030965 acyl carrier protein + 0.025011 Peptidoglycan polymer (n subunits) + 0.0030965 Adenosylcobalamin + 0.42793 L-alanine + 0.0030965 S-Adenosyl-L-methionine + 0.2467 L-argininium(1+) + 0.20083 L-asparagine + 0.20083 L-aspartate(1-) + 40.1102 ATP + 0.0030965 calcium(2+) + 0.0030965 Chloride + 0.010648 cardiolipin (tetraoctadecanoyl, n-C18:0) + 0.010648 cardiolipin (14-methyl-hexadecanoyl, anteiso-C17) + 0.010648 cardiolipin (15-methyl-hexadecanoyl, iso-C17) + 0.0030965 CoA + 0.0030965 Co2+ + 0.025011 core oligosaccharide lipid A + 0.084104 CTP + 0.0030965 Cu2+ + 0.076146 L-cysteine + 0.016021 dATP + 0.016021 dCTP + 0.016021 dGTP + DNA replication + 0.016021 dTTP + 0.0030965 FAD + 0.0030965 Fe2+ + 0.0030965 Fe3+ + 0.21909 L-glutamine + 0.21909 L-glutamate(1-) + 0.50987 Glycine + 0.0030965 Reduced glutathione + 0.13541 GTP + 35.5403 H2O + 0.079264 L-histidine + 0.2418 L-isoleucine + 0.0030965 potassium + 0.37539 L-leucine + 0.28544 L-lysinium(1+) + 0.1278 L-methionine + 0.0030965 magnesium + 0.0030965 Mn2+ + 0.0030965 Menaquinone 8 + 0.0030965 NAD+ + 0.0030965 NADP+ + 0.010648 phosphatidylethanolamine (dioctadecanoyl, n-C18:0) + 0.010648 Phosphatidylethanolamine (14-methyl-hexadecanoyl, anteiso-C17) + 0.010648 Phosphatidylethanolamine (15-methyl-hexadecanoyl, iso-C17) + 0.010648 Phosphatidylglycerol (dioctadecanoyl, n-C18:0) + 0.010648 Phosphatidylglycerol (14-methyl-hexadecanoyl, anteiso-C17) + 0.010648 Phosphatidylglycerol (15-methyl-hexadecanoyl, iso-C17) + 0.15452 L-phenylalanine + 0.0030965 Protoheme + 0.18435 L-proline + Protein biosynthesis + 0.0030965 Putrescine + 0.0030965 Pyridoxal 5-phosphate + 0.0030965 Ubiquinone-8 + 0.0030965 Riboflavin + RNA transcription + 0.17946 L-serine + 0.0030965 Siroheme + 0.0030965 sulfate + 0.0030965 Spermidine + 0.0030965 5,6,7,8-Tetrahydrofolate + 0.0030965 Thiamine diphosphate + 0.21107 L-threonine + 0.047202 L-tryptophan + 0.12068 L-tyrosine + 0.025011 Undecaprenyl diphosphate + 0.090832 UTP + 0.35223 L-valine + 0.0030965 Zinc -> 0.025011 Peptidoglycan polymer (n-1 subunits) + 40 ADP + 0.0030965 apoprotein + Produced biomass + 0.0030965 Cobinamide + 0.0030965 5,6-Dimethylbenzimidazole + 40 H+ + 39.9969 phosphate + 0.4846 Diphosphate  (cytosol)

16. Trimethylamine N-oxide reductase demethylmenaquinol 8 (extracellular)
   2-Demethylmenaquinol 8 [cytosol] + H+ [extracellular space] + Trimethylamine N-oxide [extracellular space] <-> 2-Demethylmenaquinone 8 [cytosol] + H2O [extracellular space] + trimethylamine [extracellular space]
   Genes: (6666666.59001.peg.266 or 6666666.59001.peg.2151) or 6666666.59001.peg.267 or 6666666.59001.peg.2150

17. Hydrogenase (Demethylmenaquinone-8: 2 protons), EC 1.18.99.1
   2-Demethylmenaquinone 8 + Hydrogen -> 2-Demethylmenaquinol 8  (cytosol)
   Genes: (6666666.59001.peg.2848 or 6666666.59001.peg.2229) and (6666666.59001.peg.2849 or 6666666.59001.peg.2232)

18. Dimethyl sulfoxide reductase (Demethylmenaquinol 8)
   2-Demethylmenaquinol 8 + Dimethyl sulfoxide -> 2-Demethylmenaquinone 8 + Dimethyl sulfide + H2O  (cytosol)
   Genes: 6666666.59001.peg.2066 and (6666666.59001.peg.2067 or 6666666.59001.peg.2068) and 6666666.59001.peg.2065

19. NADH dehydrogenase (demethylmenaquinone-8 & 0 protons)
   2-Demethylmenaquinone 8 + H+ + NADH -> 2-Demethylmenaquinol 8 + NAD+  (cytosol)
   Genes: 6666666.59001.peg.1945

20. Trimethylamine N-oxide reductase (demethylmenaquinol 8)
   2-Demethylmenaquinol 8 + H+ + Trimethylamine N-oxide -> 2-Demethylmenaquinone 8 + H2O + trimethylamine  (cytosol)
   Genes: 6666666.59001.peg.2066 and (6666666.59001.peg.2067 or 6666666.59001.peg.2068) and 6666666.59001.peg.2065

Genes: 6666666.59001.peg.3339, 6666666.59001.peg.3341, 6666666.59001.peg.3340, 6666666.59001.peg.3337, 6666666.59001.peg.3344, 6666666.59001.peg.3343, 6666666.59001.peg.3342, 6666666.59001.peg.3338, 6666666.59001.peg.3345, 6666666.59001.peg.2421, 6666666.59001.peg.2842, 6666666.59001.peg.2841, 6666666.59001.peg.2420, 6666666.59001.peg.2429, 6666666.59001.peg.2075, 6666666.59001.peg.2076, 6666666.59001.peg.2066, 6666666.59001.peg.2067, 6666666.59001.peg.2068, 6666666.59001.peg.2065, 6666666.59001.peg.2750, 6666666.59001.peg.2749, 6666666.59001.peg.2748, 6666666.59001.peg.3170, 6666666.59001.peg.3171, 6666666.59001.peg.3169, 6666666.59001.peg.3172, 6666666.59001.peg.3173, 6666666.59001.peg.3259, 6666666.59001.peg.2848, 6666666.59001.peg.2229, 6666666.59001.peg.2849, 6666666.59001.peg.2232, 6666666.59001.peg.2847, 6666666.59001.peg.2743, 6666666.59001.peg.2744, 6666666.59001.peg.2742, 6666666.59001.peg.2745, 6666666.59001.peg.2740, 6666666.59001.peg.2741, 6666666.59001.peg.1945, 6666666.59001.peg.2242, 6666666.59001.peg.2241, 6666666.59001.peg.2243, 6666666.59001.peg.2239, 6666666.59001.peg.2248, 6666666.59001.peg.2245, 6666666.59001.peg.2250, 6666666.59001.peg.2244, 6666666.59001.peg.2240, 6666666.59001.peg.2247, 6666666.59001.peg.2246, 6666666.59001.peg.2249, 6666666.59001.peg.2251, 6666666.59001.peg.2644, 6666666.59001.peg.266, 6666666.59001.peg.2151, 6666666.59001.peg.267, 6666666.59001.peg.2150